One subsystem of NT5024 (franciscozorrilla/melanie_screen_GEMs), a genome-scale metabolic model of an organism or community that the file does not name: 3 reactions and 6 genes.
The model file names no subsystems; reactions are grouped by the subsystem or pathway that their identifiers have in BiGG, VMH, KEGG or MetaCyc, so a group may be only a fragment of its pathway.

1. FRD5, EC 1.3.99.1
   Fumarate + Menaquinol 6 → Succinate + Menaquinone 6  (cytosol)
   Genes: NZ_CP089331_1_234

2. Pyruvate carboxylase, EC 6.4.1.1
   ATP + Bicarbonate + Pyruvate → ADP + H+ + Oxaloacetate + Phosphate  (cytosol)
   Genes: NZ_CP089331_1_1492 or (NZ_CP089331_1_156 and NZ_CP089331_1_2350)

3. Pyruvate dehydrogenase (dihydrolipoamide dehydrogenase) reversible, EC 1.8.1.4
   NAD+ + Dihydrolipoamide → H+ + NADH + Lipoamide  (cytosol)
   Genes: NZ_CP089331_1_184 or NZ_CP089331_1_604

Genes: NZ_CP089331_1_234, NZ_CP089331_1_1492, NZ_CP089331_1_156, NZ_CP089331_1_2350, NZ_CP089331_1_184, NZ_CP089331_1_604

Subsystem: TCA cycle